230_or_mb1_mdr_rdr_dp_mb2_lib_bz_fix (JorgeAEP/JorgeEspejel_MasterThesis): Transport, extracellular
Organism: an organism or community that the file does not name
33 reactions and 23 genes.
The model file names no subsystems; reactions are grouped by the subsystem or pathway that their identifiers have in BiGG, VMH, KEGG or MetaCyc, so a group may be only a fragment of its pathway.

reaction | equation | compartment | EC | gene rule | PMID
Acetaldehyde reversible transport | Acetaldehyde [extracellular space] <-> Acetaldehyde [cytosol] | several | - | none (spontaneous) | -
2 oxoglutarate reversible transport via symport | 2-Oxoglutarate [extracellular space] + H+ [extracellular space] -> 2-Oxoglutarate [cytosol] + H+ [cytosol] | several | - | OLAFBI_01796 | -
L arganine reversible transport via proton symport | L-Arginine [extracellular space] + H+ [extracellular space] -> L-Arginine [cytosol] + H+ [cytosol] | several | - | OLAFBI_04065 | -
Benzoate transport (diffusion) | Benzoate [extracellular space] <-> Benzoate [cytosol] | several | - | none (spontaneous) | -
CO2 transporter via diffusion | CO2 [extracellular space] <-> CO2 [cytosol] | several | - | none (spontaneous) | -
Deoxyribose transport via ABC system | ATP [cytosol] + Deoxyribose [extracellular space] + H2O [cytosol] -> ADP [cytosol] + Deoxyribose [cytosol] + H+ [cytosol] + Phosphate [cytosol] | several | - | OLAFBI_01421 | -
Iron  II  transport | Fe2+ [extracellular space] -> Fe2+ [cytosol] | several | - | OLAFBI_02226 or OLAFBI_02333 or OLAFBI_02984 or OLAFBI_04015 | -
Transport of N-Formimidoyl-L-Glutamate | N-Formimidoyl-L-glutamate [cytosol] <-> N-Formimidoyl-L-glutamate [extracellular space] | several | - | - | -
Fumarate transport via proton symport (2 H) | Fumarate [extracellular space] + 2 H+ [extracellular space] -> Fumarate [cytosol] + 2 H+ [cytosol] | several | - | OLAFBI_01455 | -
D-glucose transport in via proton symport | D-Glucose [extracellular space] + H+ [extracellular space] -> D-Glucose [cytosol] + H+ [cytosol] | several | - | OLAFBI_01506 or OLAFBI_02131 or OLAFBI_03134 or OLAFBI_03294 | -
Glycolate transport via diffusion | Glycolate [extracellular space] <-> Glycolate [cytosol] | several | - | - | -
Glycerol transport via channel | Glycerol [cytosol] <-> Glycerol [extracellular space] | several | - | OLAFBI_00516 | -
Guanine transport | Guanine [extracellular space] <-> Guanine [cytosol] | several | - | OLAFBI_02351 | -
H2O transport via diffusion | H2O [extracellular space] <-> H2O [cytosol] | several | - | OLAFBI_03134 (can also be spontaneous) | -
HMR 9638 | 4-Aminobutanal [cytosol] <-> 4-Aminobutanal [extracellular space] | several | - | - | -
Lactose transport via proton symport | H+ [extracellular space] + Lactose [extracellular space] -> H+ [cytosol] + Lactose [cytosol] | several | - | - | -
Malate transport via proton symport (2 H) | 2 H+ [extracellular space] + L-Malate [extracellular space] -> 2 H+ [cytosol] + L-Malate [cytosol] | several | - | OLAFBI_01455 | -
D mannose transport in via proton symport | H+ [extracellular space] + D-Mannose [extracellular space] -> H+ [cytosol] + D-Mannose [cytosol] | several | - | OLAFBI_03294 | -
Sodium transport (uniport) | Sodium [extracellular space] -> Sodium [cytosol] | several | - | OLAFBI_00295 or OLAFBI_03134 | -
Sodium proton antiporter  HNA is 11 | H+ [extracellular space] + Sodium [cytosol] -> H+ [cytosol] + Sodium [extracellular space] | several | - | OLAFBI_00295 or OLAFBI_00360 or OLAFBI_02893 | -
Ammonia reversible transport | Ammonium [extracellular space] <-> Ammonium [cytosol] | several | - | OLAFBI_03377 or OLAFBI_04304 | -
NO transport (diffusion) | Nitric oxide [extracellular space] <-> Nitric oxide [cytosol] | several | - | - | -
Octadecenoate  n C181  transport in via uniport | Octadecenoate (n-C18:1) [extracellular space] <-> Octadecenoate (n-C18:1) [cytosol] | several | - | - | -
Phosphate reversible transport via symport | H+ [extracellular space] + Phosphate [extracellular space] -> H+ [cytosol] + Phosphate [cytosol] | several | - | OLAFBI_04750 | -
L proline reversible transport via proton symport | H+ [extracellular space] + L-Proline [extracellular space] -> H+ [cytosol] + L-Proline [cytosol] | several | - | OLAFBI_03461 | -
Putrescine/ornithine antiporter | Ornithine [cytosol] + Putrescine [extracellular space] <-> Ornithine [extracellular space] + Putrescine [cytosol] | several | - | OLAFBI_04100 | -
Pyridoxine transport via diffusion | Pyridoxine [extracellular space] <-> Pyridoxine [cytosol] | several | - | - | -
Spermidine transport in via proton antiport | H+ [extracellular space] + Spermidine [cytosol] -> H+ [cytosol] + Spermidine [extracellular space] | several | - | OLAFBI_00387 | -
L sorbose reversible transport | L Sorbose [extracellular space] <-> L Sorbose [cytosol] | several | - | - | -
Succinate transport via proton symport | H+ [extracellular space] + Succinate [extracellular space] -> H+ [cytosol] + Succinate [cytosol] | several | - | OLAFBI_01455 or OLAFBI_01796 | -
Thymine reversible transport via facilated diffusion | Thymine [extracellular space] <-> Thymine [cytosol] | several | - | OLAFBI_02351 | -
Uracil transport via facilated diffusion | Uracil [extracellular space] <-> Uracil [cytosol] | several | - | OLAFBI_02351 | -
Urea transport via facilitate diffusion | Urea [extracellular space] <-> Urea [cytosol] | several | - | OLAFBI_03134 | -

Genes: OLAFBI_01796, OLAFBI_04065, OLAFBI_01421, OLAFBI_02226, OLAFBI_02333, OLAFBI_02984, OLAFBI_04015, OLAFBI_01455, OLAFBI_01506, OLAFBI_02131, OLAFBI_03134, OLAFBI_03294, OLAFBI_00516, OLAFBI_02351, OLAFBI_00295, OLAFBI_00360, OLAFBI_02893, OLAFBI_03377, OLAFBI_04304, OLAFBI_04750, OLAFBI_03461, OLAFBI_04100, OLAFBI_00387